One subsystem of Hyphomicrobium-nitrativorans (paromita98/RECONSTRUCTION-OF-GENOME-SCALE-METABOLIC-MODEL), a genome-scale metabolic model of Hyphomicrobium nitrativorans: 4 reactions and 5 genes.

1. Acetyl-CoA:L-homoserine O-acetyltransferase, EC 2.3.1.31
   Acetyl-CoA + L-Homoserine => CoA + O-Acetyl-L-homoserine  (cytosol)
   Genes: NC_022997_1_618091_619221

2. O-acetyl-L-homoserine:methanethiol 3-amino-3-carboxypropyltransferase, EC 2.5.1.49
   MTTL + O-Acetyl-L-homoserine => H+ + L-Methionine + Acetate  (cytosol)
   Genes: NC_022997_1_3012653_3011394 or NC_022997_1_465490_464360

3. O-acetyl-L-homoserine:hydrogen sulfide S-(3-amino-3-carboxypropyl)transferase, EC 2.5.1.49
   O-Acetyl-L-homoserine + H2S => Acetate + Homocysteine  (cytosol)
   Genes: NC_022997_1_3012653_3011394 or NC_022997_1_465490_464360

4. O3-acetyl-L-serine:thiosulfate 2-amino-2-carboxyethyltransferase (reducing, L-cysteine-forming), EC 2.5.1.49
   O-Acetyl-L-serine + H2S2O3 + trdrd => H+ + Acetate + Sulfite + L-Cysteine + trdox  (cytosol)
   Genes: NC_022997_1_2831037_2830120 or NC_022997_1_3012653_3011394 or NC_022997_1_465490_464360 or NC_022997_1_679587_680510

Genes: NC_022997_1_3012653_3011394, NC_022997_1_465490_464360, NC_022997_1_618091_619221, NC_022997_1_2831037_2830120, NC_022997_1_679587_680510

Subsystem: L-homocysteine biosynthesis